One subsystem of Model Exported from COBRA Toolbox (emilpaulitz/PCM), a genome-scale metabolic model of an organism or community that the file does not name: 4 reactions and 2 genes.

1. ATP:GDP phosphotransferase, EC 2.7.4.6
   Adenosine 5-triphosphate + Guanosine diphosphate → Adenosine 5-diphosphate + Guanosine triphosphate  (chloroplast)
   Genes: ATShahdara_5G61810

2. ATP:GMP phosphotransferase, EC 2.7.4.8
   Adenosine 5-triphosphate + GMP ⇌ Adenosine 5-diphosphate + Guanosine diphosphate + 2 H+, proton  (chloroplast)
   Genes: At3g06200
   Note: Imported from aragem model, gpr from Uniprot

3. IMP:NAD+ oxidoreductase, EC 1.1.1.205
   H2O, water + NAD+ + H+, proton + Inosine 5-Monophosphate ⇌ NADH + Xanthosine 5'-phosphate  (chloroplast)
   Note: Evidence and GPR from Uniprot or BRENDA

4. xanthosine-5'-phosphate:L-glutamine amido-ligase (AMP-forming), EC 6.3.5.2
   H2O, water + Adenosine 5-triphosphate + Glutamine + Xanthosine 5'-phosphate → Diphosphate, Pyrophosphate + Adenosine 5-monophosphate + Glutamate + 2 H+, proton + GMP  (chloroplast)
   Note: Evidence and GPR from Uniprot or BRENDA

Subsystem: MetaCyc:guanosine ribonucleotides de novo biosynthesis